staphyloferrin A biosynthesis in Faecalibacterium taiwanense
Subsystem of faecalibacterium_taiwanense (brovolia/bacmodel), a genome-scale metabolic model of Faecalibacterium taiwanense. It holds 5 reactions and 1 gene.

- L-Glutamine <=> D-Glutamine in the cytosol. glutamine racemase (EC 5.1.1.10, 5.1.1.1), encoded by scaffold5_size311984_6. KEGG R00579; MetaNetX MNXR106589.
- L-Serine <=> D-Serine in the cytosol. serine racemase (EC 5.1.1.10, 5.1.1.1), encoded by scaffold5_size311984_6. KEGG R00589; MetaNetX MNXR104348.
- Ornithine <=> D-Ornithine in the cytosol. ornithine racemase (EC 5.1.1.10, 5.1.1.1), encoded by scaffold5_size311984_6. KEGG R00672; MetaNetX MNXR106636.
- L-Cysteine <=> D-Cysteine in the cytosol. 2-Amino-3-mercaptopropionic acid racemase (EC 5.1.1.10, 5.1.1.1), encoded by scaffold5_size311984_6. KEGG R00903; MetaNetX MNXR106740.
- L-Amino acid <=> D-Amino acid in the cytosol. amino-acid racemase (EC 5.1.1.10, 5.1.1.1), encoded by scaffold5_size311984_6. KEGG R01265; MetaNetX MNXR106895.